Streptomycin biosynthesis in Mycoplasma mycoides subsp. mycoides SC (strain Gladysdale)
Subsystem of Path2Models BMID000000142485, a genome-scale metabolic model of Mycoplasma mycoides subsp. mycoides SC (strain Gladysdale). It holds 2 reactions and 3 genes.
The model assigns no subsystems; reactions are grouped by the KEGG pathway of their KEGG reaction, so a group may be only a fragment of its pathway. Arrows are two-way because the pipeline did not curate directions.

1. ATP:D-glucose 6-phosphotransferase (MNXR2720_i), EC 2.7.1.1, 2.7.1.2
   H(+) + beta-D-glucose 6-phosphate(2-) + ADP <-> ATP + D-glucopyranose  (intracellular)
   Genes: MMS_A0949 or MMS_A0963
   KEGG R00299

2. alpha-D-Glucose 1-phosphate 1,6-phosphomutase (MNXR53829_i), EC 5.4.2.2, 5.4.2.5
   beta-D-glucose 6-phosphate(2-) <-> alpha-D-glucose 1-phosphate(2-)  (intracellular)
   Genes: MMS_A0911
   KEGG R08639

Genes: MMS_A0949, MMS_A0963, MMS_A0911